# Efferocytosis - Beijerinckiaceae bacterium MG08
KEGG pathway bbai04148
Organism: Beijerinckiaceae bacterium MG08 (Prokaryotes > Bacteria > Alphaproteobacteria > unclassified Beijerinckiaceae)
The steps and any description are KEGG's general ones. This genome's genes are matched to them by orthology.
Only part of this genome's gene assignments is listed here.
Class: Cellular Processes > Transport and catabolism

Genes:
* petA (CU048_05360): ubiquinol-cytochrome c reductase iron-sulfur subunit [K00411; EC 7.1.1.8]
* CU048_13160: amino acid decarboxylase [K01581; EC 4.1.1.17]
